One subsystem of AGORA2 Escherichia coli 2866450, a genome-scale metabolic model of Escherichia coli 2866450, version 2.01: 13 reactions and 22 genes.

reaction | equation | compartment | EC | gene rule | PMID
D-Glutamate hydro-lyase (cyclizing) | D-Glutamate ⇌ 5-Oxo-D-proline + H2O | cytosol | - | EC2866450_RS15395 | -
glutamate racemase | D-Glutamate ⇌ L-glutamate | cytosol | 5.1.1.3 | 1116028.3.4585.peg | -
4-aminobutyrate transaminase | 4-Aminobutanoate + 2-Oxoglutarate ⇌ L-glutamate + Succinic semialdehyde | cytosol | 2.6.1.19 | EC2866450_RS08160 or EC2866450_RS15615 | -
L-Alanine Transaminase | 2-Oxoglutarate + L-alanine ⇌ L-glutamate + Pyruvate | cytosol | 2.6.1.2 | 1116028.3.2645.peg | -
ATP:L-glutamate 1-phosphotransferase | ATP + L-glutamate + H+ ⇌ ADP + L-Glutamyl 1-phosphate | cytosol | - | EC2866450_RS17195 or WP_000111269.1 | -
Glutamine Synthetase | ATP + L-glutamate + Ammonium → ADP + L-glutamine + H+ + phosphate | cytosol | 6.3.1.2 | 1116028.3.4472_18.peg | -
glutaminase | L-glutamine + H2O → L-glutamate + Ammonium | cytosol | 1.4.1.13, 1.4.7.1, 3.5.1.2, 3.5.1.38, 4.3.3.6, 6.3.4.2, 6.3.5.2, 6.3.5.4, 6.3.5.5 | 1116028.3.1844.peg or 1116028.3.677.peg | -
Glutamate Decarboxylase | L-glutamate + H+ → 4-Aminobutanoate + CO2 | cytosol | 4.1.1.15 | EC2866450_RS21015 or (WP_003969618.1 or WP_001295380.1) | -
glutamate dehydrogenase (NADP) | L-glutamate + H2O + NADP+ ⇌ 2-Oxoglutarate + H+ + NADPH + Ammonium | cytosol | 1.4.1.4 | 1116028.3.2073_8.peg | -
L-Glutamate:NADP+ oxidoreductase (transaminating) | 2 L-glutamate + NADP+ ⇌ 2-Oxoglutarate + L-glutamine + H+ + NADPH | cytosol | 1.4.1.13 | (EC2866450_RS15455 or EC2866450_RS19470) and EC2866450_RS19465 | -
glutamate synthase (NADH2) | 2-Oxoglutarate + L-glutamine + H+ + NADH → 2 L-glutamate + NAD+ | cytosol | 1.4.1.13 | 1116028.3.2858_2.peg or 1116028.3.3310_2.peg or 1116028.3.3802_1.peg or 1116028.3.3803_2.peg | -
1-pyrroline-5-carboxylate dehydrogenase | 1-Pyrroline-5-carboxylate + 2 H2O + NAD+ → L-glutamate + H+ + NADH | cytosol | 1.5.1.12 | EC2866450_RS06555 | -
1-pyrroline-5-carboxylate dehydrogenase | L-Glutamate 5-semialdehyde + H2O + NAD+ → L-glutamate + 2 H+ + NADH | cytosol | 1.5.1.12 | EC2866450_RS06555 | -

Genes: EC2866450_RS08160, EC2866450_RS15615, 1116028.3.2645.peg, EC2866450_RS17195, WP_000111269.1, 1116028.3.4472_18.peg, EC2866450_RS21015, WP_003969618.1, WP_001295380.1, 1116028.3.2073_8.peg, EC2866450_RS15395, 1116028.3.1844.peg, 1116028.3.677.peg, EC2866450_RS15455, EC2866450_RS19470, EC2866450_RS19465, 1116028.3.4585.peg, 1116028.3.2858_2.peg, 1116028.3.3310_2.peg, 1116028.3.3802_1.peg, 1116028.3.3803_2.peg, EC2866450_RS06555

Subsystem: Glutamate metabolism